Porphyrin and chlorophyll metabolism in Afipia carboxidovorans OM5
Subsystem of KBase model GCF_000218565.1, a genome-scale metabolic model of Afipia carboxidovorans OM5. It holds 21 reactions and 15 genes.
The model file names no subsystems; reactions are grouped by the subsystem or pathway that their identifiers have in BiGG, VMH, KEGG or MetaCyc, so a group may be only a fragment of its pathway.

reaction | equation | compartment | EC | gene rule | PMID
Uroporphyrinogen I carboxy-lyase | 4 H+ + UroporphyrinogenI ⇌ 4 CO2 + CoproporphyrinogenI | cytosol | 4.1.1.37 | OCA5_RS04925 | -
L-Glutamate:tRNA(Glu) ligase (AMP-forming) | ATP + L-Glutamate + tRNA-Glu → PPi + AMP + H+ + L-Glutamyl-tRNA-Glu | cytosol | 6.1.1.17, 6.1.1.24 | OCA5_RS10320 | -
5-aminolevulinate hydro-lyase (adding 5-aminolevulinate and cyclizing; porphobilinogen-forming) | 2 5-Aminolevulinate → 2 H2O + H+ + Porphobilinogen | cytosol | 4.2.1.24 | OCA5_RS10870 | -
porphobilinogen:(4-[2-carboxyethyl]-3-[carboxymethyl]pyrrol-2-yl)methyltransferase (hydrolysing) | H2O + 4 Porphobilinogen → 4 NH3 + Hydroxymethylbilane | cytosol | 2.5.1.61, 4.3.1.8 | OCA5_RS04920 | -
Hydroxymethylbilane hydro-lyase(cyclizing) | Hydroxymethylbilane ⇌ H2O + UroporphyrinogenIII | cytosol | 4.2.1.75 | OCA5_RS01005 | -
Uroporphyrinogen-III carboxy-lyase | 4 H+ + UroporphyrinogenIII ⇌ 4 CO2 + CoproporphyrinogenIII | cytosol | 4.1.1.37 | OCA5_RS04925 | -
coproporphyrinogen-III:S-adenosyl-L-methionine oxidoreductase(decarboxylating) | 2 S-Adenosyl-L-methionine + CoproporphyrinogenIII ⇌ 2 CO2 + 2 L-Methionine + ProtoporphyrinogenIX + 2 5'-Deoxyadenosine | cytosol | 1.3.98.3, 1.3.99.22 | OCA5_RS14695 | -
Coproporphyrinogen:oxygen oxidoreductase(decarboxylating) | O2 + 2 H+ + CoproporphyrinogenIII ⇌ 2 H2O + 2 CO2 + ProtoporphyrinogenIX | cytosol | 1.3.3.3 | OCA5_RS05505 | -
Protoporphyrinogen-IX:oxygen oxidoreductase | 3 O2 + 2 ProtoporphyrinogenIX → 6 H2O + 2 Protoporphyrin | cytosol | 1.3.3.4 | - | -
protoheme ferro-lyase (protoporphyrin-forming) | Protoporphyrin + Fe2+ ⇌ Heme + 2 H+ | cytosol | 4.99.1.1 | OCA5_RS15225 | -
protoheme IX farnesyltransferase | H2O + Heme + Farnesyldiphosphate ⇌ PPi + H+ + hemeO | cytosol | 2.5.1.- | OCA5_RS16370 | -
hydrogenobyrinic-acid-a,c-diamide:cobalt cobalt-ligase (ADP-forming) | H2O + ATP + Co2+ + Hydrogenobyrinate diamide ⇌ ADP + Phosphate + 2 H+ + Cob(II)yrinate diamide | cytosol | 6.6.1.2 | OCA5_RS02205 or (OCA5_RS11850 and OCA5_RS02210) | -
S-Adenosyl-L-methionine:uroporphyrin-III C-methyltransferase | 2 H+ + Siroheme ⇌ Sirohydrochlorin + Fe2+ | cytosol | 4.99.1.4 | OCA5_RS06270 and OCA5_RS03695 | -
Fe(II):oxygen oxidoreductase | O2 + 4 H+ + 4 Fe2+ ⇌ 2 H2O + 4 fe3 | cytosol | 1.16.3.1 | OCA5_RS14260 | -
ATP:cobinamide Cobeta-adenosyltransferase | ATP + H+ + Cobinamide → Triphosphate + Adenosyl cobinamide | cytosol | 2.5.1.17 | - | -
Adenosyl cobinamide kinase | ATP + Adenosyl cobinamide → ADP + H+ + Adenosyl cobinamide phosphate | cytosol | 2.7.1.156 | - | -
Adenosyl cobinamide phosphate guanyltransferase | GTP + Adenosyl cobinamide phosphate → PPi + H+ + Adenosylcobinamide-GDP | cytosol | 2.7.7.62 | - | -
Adenosylcobalamin 5'-phosphate synthase | alpha-Ribazole + Adenosylcobinamide-GDP → H+ + GMP + Calomide | cytosol | 2.7.8.26 | - | -
Nicotinate-nucleotide:dimethylbenzimidazole phospho-D-ribosyltransferase | Nicotinate ribonucleotide + Dimethylbenzimidazole → H+ + Niacin + alpha-Ribazole 5'-phosphate | cytosol | 2.4.2.21 | - | -
alpha-ribazole 5-phosphate phosphatase | H2O + alpha-Ribazole 5'-phosphate → Phosphate + alpha-Ribazole | cytosol | 3.1.3.73 | - | -
S-Adenosyl-L-methionine:uroporphyrin-III C-methyltransferase | NAD + Precorrin 2 → NADH + 2 H+ + Sirohydrochlorin | cytosol | 1.3.1.76 | - | -